EX_glc__D_e10.0-EX_ade_e8.33Context_Model (extrevaro/e-merlin): Transport, Outer Membrane Porin (part 1 of 2)
Organism: Escherichia coli str. K-12 substr. MG1655
270 reactions and 7 genes.
The model file names no subsystems; reactions are grouped by the subsystem or pathway that their identifiers have in BiGG, VMH, KEGG or MetaCyc, so a group may be only a fragment of its pathway.

1. (R)-Propane-1,2-diol transport via diffusion (extracellular to periplasm) (12PPDRtex)
   (R)-Propane-1,2-diol [extracellular space] ⇌ (R)-Propane-1,2-diol [periplasm]
   Genes: phoE [b0241] or ompF [b0929] or ompN [b1377] or ompC [b2215]

2. (S)-Propane-1,2-diol transport via diffusion (extracellular to periplasm) (12PPDStex)
   (S)-Propane-1,2-diol [extracellular space] ⇌ (S)-Propane-1,2-diol [periplasm]
   Genes: phoE [b0241] or ompF [b0929] or ompN [b1377] or ompC [b2215]

3. 23cAMP transport via diffusion (extracellular to periplasm) (23CAMPtex)
   2',3'-Cyclic AMP [extracellular space] ⇌ 2',3'-Cyclic AMP [periplasm]
   Genes: phoE [b0241] or ompF [b0929] or ompN [b1377] or ompC [b2215]

4. 23cCMP transport via diffusion (extracellular to periplasm) (23CCMPtex)
   2',3'-Cyclic CMP [extracellular space] ⇌ 2',3'-Cyclic CMP [periplasm]
   Genes: phoE [b0241] or ompF [b0929] or ompN [b1377] or ompC [b2215]

5. 23cGMP transport via diffusion (extracellular to periplasm) (23CGMPtex)
   2',3'-Cyclic GMP [extracellular space] ⇌ 2',3'-Cyclic GMP [periplasm]
   Genes: phoE [b0241] or ompF [b0929] or ompN [b1377] or ompC [b2215]

6. 23cUMP transport via diffusion (extracellular to periplasm) (23CUMPtex)
   2',3'-Cyclic UMP [extracellular space] ⇌ 2',3'-Cyclic UMP [periplasm]
   Genes: phoE [b0241] or ompF [b0929] or ompN [b1377] or ompC [b2215]

7. 2,3-diaminopropionate transport via diffusion (23DAPPAtex)
   2,3-diaminopropionate [extracellular space] ⇌ 2,3-diaminopropionate [periplasm]
   Genes: phoE [b0241] or ompF [b0929] or ompN [b1377] or ompC [b2215]

8. Meso-2,6-Diaminoheptanedioate transport via diffusion (extracellular to periplasm) (26DAHtex)
   Meso-2,6-Diaminoheptanedioate [extracellular space] ⇌ Meso-2,6-Diaminoheptanedioate [periplasm]
   Genes: phoE [b0241] or ompF [b0929] or ompN [b1377] or ompC [b2215]

9. Dihydroxyphenylacetaldehyde transport via diffusion (extracellular to periplasm) (34dhpactex)
   3,4-Dihydroxyphenylacetaldehyde [extracellular space] ⇌ 3,4-Dihydroxyphenylacetaldehyde [periplasm]
   Genes: phoE [b0241] or ompF [b0929] or ompN [b1377] or ompC [b2215]

10. 3AMP transport via diffusion (extracellular to periplasm) (3AMPtex)
   3 AMP C10H12N5O7P [extracellular space] ⇌ 3 AMP C10H12N5O7P [periplasm]
   Genes: phoE [b0241] or ompF [b0929] or ompN [b1377] or ompC [b2215]

11. 3CMP transport via diffusion (extracellular to periplasm) (3CMPtex)
   3 CMP C9H12N3O8P [extracellular space] ⇌ 3 CMP C9H12N3O8P [periplasm]
   Genes: phoE [b0241] or ompF [b0929] or ompN [b1377] or ompC [b2215]

12. 3GMP transport via diffusion (extracellular to periplasm) (3GMPtex)
   Guanosine 3 phosphate C10H12N5O8P [extracellular space] ⇌ Guanosine 3 phosphate C10H12N5O8P [periplasm]
   Genes: phoE [b0241] or ompF [b0929] or ompN [b1377] or ompC [b2215]

13. 5-Methylthio-D-ribose transport via proton diffusion (extracellular to periplasm) (5MTRtex)
   5-Methylthio-D-ribose [extracellular space] ⇌ 5-Methylthio-D-ribose [periplasm]
   Genes: phoE [b0241] or ompF [b0929] or ompN [b1377] or ompC [b2215]

14. 4-aminobutyrate transport via diffusion (extracellular to periplasm) (ABUTtex)
   4-Aminobutanoate [extracellular space] ⇌ 4-Aminobutanoate [periplasm]
   Genes: phoE [b0241] or ompF [b0929] or ompN [b1377] or ompC [b2215]

15. 3-hydroxypropionate transport via diffusion (extracellular to periplasm) (3HPPtex)
   3-Hydroxypropanoate [extracellular space] ⇌ 3-Hydroxypropanoate [periplasm]
   Genes: phoE [b0241] or ompF [b0929] or ompN [b1377] or ompC [b2215]

16. Acetoacetate transport via diffusion (extracellular to periplasm) (ACACtex)
   Acetoacetate [extracellular space] ⇌ Acetoacetate [periplasm]
   Genes: phoE [b0241] or ompF [b0929] or ompN [b1377] or ompC [b2215]

17. Acetaldehyde transport via diffusion (extracellular to periplasm) (ACALDtex)
   Acetaldehyde [extracellular space] ⇌ Acetaldehyde [periplasm]
   Genes: phoE [b0241] or ompF [b0929] or ompN [b1377] or ompC [b2215]

18. N-acetyl-D-galactosamine 1-phosphate transport via diffusion (extracellular to periplasm) (ACGAL1Ptex)
   N-Acetyl-D-galactosamine 1-phosphate [extracellular space] ⇌ N-Acetyl-D-galactosamine 1-phosphate [periplasm]
   Genes: phoE [b0241] or ompF [b0929] or ompN [b1377] or ompC [b2215]

19. N-acetyl-D-galactosamine transport via diffusion (extracellular to periplasm) (ACGALtex)
   N-Acetyl-D-galactosamine [extracellular space] ⇌ N-Acetyl-D-galactosamine [periplasm]
   Genes: phoE [b0241] or ompF [b0929] or ompN [b1377] or ompC [b2215]

20. N-acetyl-D-glucosamine 1-phosphate transport via diffusion (extracellular to periplasm) (ACGAM1Ptex)
   N-Acetyl-D-glucosamine 1-phosphate [extracellular space] ⇌ N-Acetyl-D-glucosamine 1-phosphate [periplasm]
   Genes: phoE [b0241] or ompF [b0929] or ompN [b1377] or ompC [b2215]

21. N-Acetyl-D-glucosamine transport via diffusion (extracellular to periplasm) (ACGAtex)
   N-Acetyl-D-glucosamine [extracellular space] ⇌ N-Acetyl-D-glucosamine [periplasm]
   Genes: phoE [b0241] or ompF [b0929] or ompN [b1377] or ompC [b2215]

22. N-acetyl-D-mannosamine transport via diffusion (extracellular to periplasm) (ACMANAtex)
   N-Acetyl-D-mannosamine [extracellular space] ⇌ N-Acetyl-D-mannosamine [periplasm]
   Genes: phoE [b0241] or ompF [b0929] or ompN [b1377] or ompC [b2215]

23. N-acetylmuramate transport via diffusion (extracellular to periplasm) (ACMUMtex)
   N-Acetylmuramate [extracellular space] → N-Acetylmuramate [periplasm]
   Genes: phoE [b0241] or ompF [b0929] or ompN [b1377] or ompC [b2215]

24. LalaDgluMdap (tripeptide) transport via diffusion (extracellular to periplasm) (3PEPTtex)
   L-alanine-D-glutamate-meso-2,6-diaminoheptanedioate [extracellular space] ⇌ L-alanine-D-glutamate-meso-2,6-diaminoheptanedioate [periplasm]
   Genes: phoE [b0241] or ompF [b0929] or ompN [b1377] or ompC [b2215]

25. 3UMP transport via diffusion (extracellular to periplasm) (3UMPtex)
   3 UMP C9H11N2O9P [extracellular space] ⇌ 3 UMP C9H11N2O9P [periplasm]
   Genes: phoE [b0241] or ompF [b0929] or ompN [b1377] or ompC [b2215]

26. 4-hydroxyphenylacetaldehyde transport via diffusion (extracellular to periplasm) (4HOXPACDtex)
   4-Hydroxyphenylacetaldehyde [extracellular space] ⇌ 4-Hydroxyphenylacetaldehyde [periplasm]
   Genes: phoE [b0241] or ompF [b0929] or ompN [b1377] or ompC [b2215]

27. LalaDgluMdapDala (pentapeptide) transport via diffusion (extracellular to periplasm) (4PEPTtex)
   L-alanine-D-glutamate-meso-2,6-diaminoheptanedioate-D-alanine [extracellular space] ⇌ L-alanine-D-glutamate-meso-2,6-diaminoheptanedioate-D-alanine [periplasm]
   Genes: phoE [b0241] or ompF [b0929] or ompN [b1377] or ompC [b2215]

28. 5-Dehydro-D-gluconate transport via diffusion (extracellular to periplasm) (5DGLCNtex)
   5-Dehydro-D-gluconate [extracellular space] ⇌ 5-Dehydro-D-gluconate [periplasm]
   Genes: phoE [b0241] or ompF [b0929] or ompN [b1377] or ompC [b2215]

29. Agmatine transport via diffusion (extracellular to periplasm) (AGMtex)
   Agmatine [extracellular space] ⇌ Agmatine [periplasm]
   Genes: phoE [b0241] or ompF [b0929] or ompN [b1377] or ompC [b2215]

30. O-Acetyl-L-serine transport via diffusion (extracellular to periplasm) (ACSERtex)
   O-Acetyl-L-serine [extracellular space] ⇌ O-Acetyl-L-serine [periplasm]
   Genes: phoE [b0241] or ompF [b0929] or ompN [b1377] or ompC [b2215]

31. Acetate transport via diffusion (extracellular to periplasm) (ACtex)
   Acetate [extracellular space] ⇌ Acetate [periplasm]
   Genes: phoE [b0241] or ompF [b0929] or ompN [b1377] or ompC [b2215]

32. Alpha-ketoglutarate transport via diffusion (extracellular to periplasm) (AKGtex)
   2-Oxoglutarate [extracellular space] ⇌ 2-Oxoglutarate [periplasm]
   Genes: phoE [b0241] or ompF [b0929] or ompN [b1377] or ompC [b2215]

33. Adenine transport via diffusion (extracellular to periplasm) (ADEtex)
   Adenine [extracellular space] ⇌ Adenine [periplasm]
   Genes: phoE [b0241] or ompF [b0929] or ompN [b1377] or ompC [b2215]

34. D-alanyl-D-alanine (DalaDala) transport via diffusion (extracellular to periplasm) (ALAALAtex)
   D-Alanyl-D-alanine [extracellular space] ⇌ D-Alanyl-D-alanine [periplasm]
   Genes: phoE [b0241] or ompF [b0929] or ompN [b1377] or ompC [b2215]

35. L-alanine transport via diffusion (extracellular to periplasm) (ALAtex)
   L-Alanine [extracellular space] ⇌ L-Alanine [periplasm]
   Genes: phoE [b0241] or ompF [b0929] or ompN [b1377] or ompC [b2215]

36. Allantoin transport via diffusion (extracellular to periplasm) (ALLTNtex)
   Allantoin [extracellular space] ⇌ Allantoin [periplasm]
   Genes: phoE [b0241] or ompF [b0929] or ompN [b1377] or ompC [b2215]

37. Allose transport via diffusion (extracellular to periplasm) (ALLtex)
   D-Allose [extracellular space] ⇌ D-Allose [periplasm]
   Genes: phoE [b0241] or ompF [b0929] or ompN [b1377] or ompC [b2215]

38. L-ascorbate transport via diffusion (extracellular to periplasm) (ASCBtex)
   L-Ascorbate [extracellular space] ⇌ L-Ascorbate [periplasm]
   Genes: phoE [b0241] or ompF [b0929] or ompN [b1377] or ompC [b2215]

39. L-asparagine transport via diffusion (extracellular to periplasm) (ASNtex)
   L-Asparagine [extracellular space] ⇌ L-Asparagine [periplasm]
   Genes: phoE [b0241] or ompF [b0929] or ompN [b1377] or ompC [b2215]

40. Arsenite transport via diffusion (extracellular to periplasm) (ASO3tex)
   Arsenite [extracellular space] ⇌ Arsenite [periplasm]
   Genes: phoE [b0241] or ompF [b0929] or ompN [b1377] or ompC [b2215]

41. AMP transport via diffusion (extracellular to periplasm) (AMPtex)
   AMP C10H12N5O7P [extracellular space] ⇌ AMP C10H12N5O7P [periplasm]
   Genes: phoE [b0241] or ompF [b0929] or ompN [b1377] or ompC [b2215]

42. GlcNAc-anhMurNAc transport via diffusion (extracellular to periplasm) (ANHGMtex)
   N-Acetyl-D-glucosamine(anhydrous)N-Acetylmuramic acid [extracellular space] ⇌ N-Acetyl-D-glucosamine(anhydrous)N-Acetylmuramic acid [periplasm]
   Genes: phoE [b0241] or ompF [b0929] or ompN [b1377] or ompC [b2215]

43. L-aspartate transport via diffusion (extracellular to periplasm) (ASPtex)
   L-Aspartate [extracellular space] ⇌ L-Aspartate [periplasm]
   Genes: phoE [b0241] or ompF [b0929] or ompN [b1377] or ompC [b2215]

44. Cadmium (Cd+2) transport via diffusion (extracellular to periplasm) (CD2tex)
   Cadmium [extracellular space] ⇌ Cadmium [periplasm]
   Genes: phoE [b0241] or ompF [b0929] or ompN [b1377] or ompC [b2215]

45. Beta-alanine transport via diffusion (extracellular to periplasm) (BALAtex)
   Beta-Alanine [extracellular space] ⇌ Beta-Alanine [periplasm]
   Genes: phoE [b0241] or ompF [b0929] or ompN [b1377] or ompC [b2215]

46. Biotin transport via diffusion (extracellular to periplasm) (BTNtex)
   Biotin [extracellular space] ⇌ Biotin [periplasm]
   Genes: phoE [b0241] or ompF [b0929] or ompN [b1377] or ompC [b2215]

47. Butanesulfonate transport via diffusion (extracellular to periplasm) (BUTSO3tex)
   Butanesulfonate [extracellular space] ⇌ Butanesulfonate [periplasm]
   Genes: phoE [b0241] or ompF [b0929] or ompN [b1377] or ompC [b2215]

48. L-Cysteinylglycine transport via diffusion (extracellular to periplasm) (CGLYtex)
   Cys Gly C5H10N2O3S [extracellular space] ⇌ Cys Gly C5H10N2O3S [periplasm]
   Genes: phoE [b0241] or ompF [b0929] or ompN [b1377] or ompC [b2215]

49. Choline transport via diffusion (extracellular to periplasm) (CHLtex)
   Choline C5H14NO [extracellular space] ⇌ Choline C5H14NO [periplasm]
   Genes: phoE [b0241] or ompF [b0929] or ompN [b1377] or ompC [b2215]

50. Butyrate transport via diffusion (extracellular to periplasm) (BUTtex)
   Butyrate (n-C4:0) [extracellular space] ⇌ Butyrate (n-C4:0) [periplasm]
   Genes: phoE [b0241] or ompF [b0929] or ompN [b1377] or ompC [b2215]

51. Calcium (Ca+2) transport via diffusion (extracellular to periplasm) (CA2tex), EC 3.6.3.8
   Calcium [extracellular space] ⇌ Calcium [periplasm]
   Genes: phoE [b0241] or ompF [b0929] or ompN [b1377] or ompC [b2215]

52. Chitobiose transport via diffusion (extracellular to periplasm) (CHTBStex)
   N,N'-diacetylchitobiose [extracellular space] ⇌ N,N'-diacetylchitobiose [periplasm]
   Genes: phoE [b0241] or ompF [b0929] or ompN [b1377] or ompC [b2215]

53. Citrate transport via diffusion (extracellular to periplasm) (CITtex)
   Citrate [extracellular space] ⇌ Citrate [periplasm]
   Genes: phoE [b0241] or ompF [b0929] or ompN [b1377] or ompC [b2215]

54. Chloride (Cl-1) transport via diffusion (extracellular to periplasm) (CLtex)
   Chloride [extracellular space] ⇌ Chloride [periplasm]
   Genes: phoE [b0241] or ompF [b0929] or ompN [b1377] or ompC [b2215]

55. CMP transport via diffusion (extracellular to periplasm) (CMPtex)
   CMP C9H12N3O8P [extracellular space] ⇌ CMP C9H12N3O8P [periplasm]
   Genes: phoE [b0241] or ompF [b0929] or ompN [b1377] or ompC [b2215]

56. Chloramphenicol transport via diffusion (extracellular to periplasm) (CMtex)
   Chloramphenicol [extracellular space] ⇌ Chloramphenicol [periplasm]
   Genes: phoE [b0241] or ompF [b0929] or ompN [b1377] or ompC [b2215]

57. CO2 transport via diffusion (extracellular to periplasm) (CO2tex)
   CO2 [extracellular space] ⇌ CO2 [periplasm]
   Genes: phoE [b0241] or ompF [b0929] or ompN [b1377] or ompC [b2215]

58. Cobalt (Co+2) transport via diffusion (extracellular to periplasm) (COBALT2tex)
   Co2+ [extracellular space] ⇌ Co2+ [periplasm]
   Genes: phoE [b0241] or ompF [b0929] or ompN [b1377] or ompC [b2215]

59. Cyanide transport via diffusion (extracellular to periplasm) (CYANtex)
   Hydrogen cyanide [extracellular space] ⇌ Hydrogen cyanide [periplasm]
   Genes: phoE [b0241] or ompF [b0929] or ompN [b1377] or ompC [b2215]

60. Cyanate transport via diffusion (extracellular to periplasm) (CYNTtex)
   Cyanate [extracellular space] ⇌ Cyanate [periplasm]
   Genes: phoE [b0241] or ompF [b0929] or ompN [b1377] or ompC [b2215]

61. D-cysteine transport via diffusion (extracellular to periplasm) (CYSDtex)
   D-Cysteine [extracellular space] ⇌ D-Cysteine [periplasm]
   Genes: phoE [b0241] or ompF [b0929] or ompN [b1377] or ompC [b2215]

62. L-cysteine transport via diffusion (extracellular to periplasm) (CYStex)
   L-Cysteine [extracellular space] ⇌ L-Cysteine [periplasm]
   Genes: phoE [b0241] or ompF [b0929] or ompN [b1377] or ompC [b2215]

63. D-carnitine transport via diffusion (extracellular to periplasm) (CRNDtex)
   D-Carnitine [extracellular space] ⇌ D-Carnitine [periplasm]
   Genes: phoE [b0241] or ompF [b0929] or ompN [b1377] or ompC [b2215]

64. L-carnitine transport via diffusion (extracellular to periplasm) (CRNtex)
   L-Carnitine [extracellular space] ⇌ L-Carnitine [periplasm]
   Genes: phoE [b0241] or ompF [b0929] or ompN [b1377] or ompC [b2215]

65. Cytidine transport via diffusion (extracellular to periplasm) (CYTDtex)
   Cytidine [extracellular space] ⇌ Cytidine [periplasm]
   Genes: phoE [b0241] or ompF [b0929] or ompN [b1377] or ompC [b2215]

66. Cytosine transport via diffusion (extracellular to periplasm) (CSNtex)
   Cytosine [extracellular space] ⇌ Cytosine [periplasm]
   Genes: phoE [b0241] or ompF [b0929] or ompN [b1377] or ompC [b2215]

67. D-lactate transport via diffusion (extracellular to periplasm) (D_LACtex)
   D-Lactate [extracellular space] ⇌ D-Lactate [periplasm]
   Genes: phoE [b0241] or ompF [b0929] or ompN [b1377] or ompC [b2215]

68. Copper (Cu+2) transport via diffusion (extracellular to periplasm) (CU2tex)
   Copper [extracellular space] ⇌ Copper [periplasm]
   Genes: phoE [b0241] or ompF [b0929] or ompN [b1377] or ompC [b2215]

69. Copper (Cu+1) transport via diffusion (extracellular to periplasm) (CUtex)
   Cu+ [extracellular space] ⇌ Cu+ [periplasm]
   Genes: phoE [b0241] or ompF [b0929] or ompN [b1377] or ompC [b2215]

70. D-Alanine transport via diffusion (extracellular to periplasm) (DALAtex)
   D-Alanine [extracellular space] ⇌ D-Alanine [periplasm]
   Genes: phoE [b0241] or ompF [b0929] or ompN [b1377] or ompC [b2215]

71. DAMP transport via diffusion (extracellular to periplasm) (DAMPtex)
   DAMP C10H12N5O6P [extracellular space] ⇌ DAMP C10H12N5O6P [periplasm]
   Genes: phoE [b0241] or ompF [b0929] or ompN [b1377] or ompC [b2215]

72. 2-dehydro-3-deoxy-D-gluconate transport via diffusion (extracellular to periplasm) (DDGLCNtex)
   2-Dehydro-3-deoxy-D-gluconate [extracellular space] ⇌ 2-Dehydro-3-deoxy-D-gluconate [periplasm]
   Genes: phoE [b0241] or ompF [b0929] or ompN [b1377] or ompC [b2215]

73. 1,5-Diaminopentane transport via diffusion (extracellular to periplasm) (DAPtex)
   1,5-Diaminopentane [extracellular space] ⇌ 1,5-Diaminopentane [periplasm]
   Genes: phoE [b0241] or ompF [b0929] or ompN [b1377] or ompC [b2215]

74. DGMP transport via diffusion (extracellular to periplasm) (DGMPtex)
   DGMP C10H12N5O7P [extracellular space] ⇌ DGMP C10H12N5O7P [periplasm]
   Genes: phoE [b0241] or ompF [b0929] or ompN [b1377] or ompC [b2215]

75. Deoxyguanosine transport via diffusion (extracellular to periplasm) (DGSNtex)
   Deoxyguanosine [extracellular space] ⇌ Deoxyguanosine [periplasm]
   Genes: phoE [b0241] or ompF [b0929] or ompN [b1377] or ompC [b2215]

76. Arbutin transport via diffusion (extracellular to periplasm) (ARBTtex)
   Arbutin C12H16O7 [extracellular space] → Arbutin C12H16O7 [periplasm]
   Genes: phoE [b0241] or ompF [b0929] or ompN [b1377] or ompC [b2215]

77. Decanoate transport via diffusion (extracellular to periplasm) (DCAtex)
   Decanoate (n-C10:0) [extracellular space] ⇌ Decanoate (n-C10:0) [periplasm]
   Genes: phoE [b0241] or ompF [b0929] or ompN [b1377] or ompC [b2215]

78. Dihydroxyacetone transport via diffusion (extracellular to periplasm) (DHAtex)
   Dihydroxyacetone [extracellular space] ⇌ Dihydroxyacetone [periplasm]
   Genes: phoE [b0241] or ompF [b0929] or ompN [b1377] or ompC [b2215]

79. DCMP transport via diffusion (extracellular to periplasm) (DCMPtex)
   DCMP C9H12N3O7P [extracellular space] ⇌ DCMP C9H12N3O7P [periplasm]
   Genes: phoE [b0241] or ompF [b0929] or ompN [b1377] or ompC [b2215]

80. L-arabinose transport via diffusion (extracellular to periplasm) (ARBtex)
   L-Arabinose [extracellular space] ⇌ L-Arabinose [periplasm]
   Genes: phoE [b0241] or ompF [b0929] or ompN [b1377] or ompC [b2215]

81. Dopamine transport via diffusion (extracellular to periplasm) (DOPAtex)
   Dopamine [extracellular space] ⇌ Dopamine [periplasm]
   Genes: phoE [b0241] or ompF [b0929] or ompN [b1377] or ompC [b2215]

82. Doxorubicin transport via diffusion (extracellular to periplasm) (DOXRBCNtex)
   Doxorubicin [extracellular space] ⇌ Doxorubicin [periplasm]
   Genes: phoE [b0241] or ompF [b0929] or ompN [b1377] or ompC [b2215]

83. D-serine transport via diffusion (extracellular to periplasm) (DSERtex)
   D-Serine [extracellular space] ⇌ D-Serine [periplasm]
   Genes: phoE [b0241] or ompF [b0929] or ompN [b1377] or ompC [b2215]

84. DIMP transport via diffusion (extracellular to periplasm) (DIMPtex)
   DIMP C10H12N4O7P [extracellular space] ⇌ DIMP C10H12N4O7P [periplasm]
   Genes: phoE [b0241] or ompF [b0929] or ompN [b1377] or ompC [b2215]

85. Deoxyinosine transport via diffusion (extracellular to periplasm) (DINStex)
   Deoxyinosine [extracellular space] ⇌ Deoxyinosine [periplasm]
   Genes: phoE [b0241] or ompF [b0929] or ompN [b1377] or ompC [b2215]

86. DTMP transport via diffusion (extracellular to periplasm) (DTMPtex)
   DTMP C10H13N2O8P [extracellular space] ⇌ DTMP C10H13N2O8P [periplasm]
   Genes: phoE [b0241] or ompF [b0929] or ompN [b1377] or ompC [b2215]

87. DUMP transport via diffusion (extracellular to periplasm) (DUMPtex)
   DUMP C9H11N2O8P [extracellular space] ⇌ DUMP C9H11N2O8P [periplasm]
   Genes: phoE [b0241] or ompF [b0929] or ompN [b1377] or ompC [b2215]

88. L-arginine transport via diffusion (extracellular to periplasm) (ARGtex)
   L-Arginine [extracellular space] ⇌ L-Arginine [periplasm]
   Genes: phoE [b0241] or ompF [b0929] or ompN [b1377] or ompC [b2215]

89. Dimethyl sulfoxide transport via diffusion (extracellular to periplasm) (DMSOtex)
   Dimethyl sulfoxide [extracellular space] ⇌ Dimethyl sulfoxide [periplasm]
   Genes: phoE [b0241] or ompF [b0929] or ompN [b1377] or ompC [b2215]

90. Dimethyl sulfide transport via diffusion (extracellular to periplasm) (DMStex)
   Dimethyl sulfide [extracellular space] ⇌ Dimethyl sulfide [periplasm]
   Genes: phoE [b0241] or ompF [b0929] or ompN [b1377] or ompC [b2215]

91. Ethanolamine transport via diffusion (extracellular) (ETHAtex)
   Ethanolamine [extracellular space] ⇌ Ethanolamine [periplasm]
   Genes: phoE [b0241] or ompF [b0929] or ompN [b1377] or ompC [b2215]

92. Ethanesulfonate transport via diffusion (extracellular to periplasm) (ETHSO3tex)
   Ethanesulfonate [extracellular space] ⇌ Ethanesulfonate [periplasm]
   Genes: phoE [b0241] or ompF [b0929] or ompN [b1377] or ompC [b2215]

93. Ethanol transport via diffusion (extracellular to periplasm) (ETOHtex)
   Ethanol [extracellular space] ⇌ Ethanol [periplasm]
   Genes: phoE [b0241] or ompF [b0929] or ompN [b1377] or ompC [b2215]

94. Fructose 6-phosphate transport via diffusion (extracellular to periplasm) (F6Ptex)
   D-Fructose 6-phosphate [extracellular space] ⇌ D-Fructose 6-phosphate [periplasm]
   Genes: phoE [b0241] or ompF [b0929] or ompN [b1377] or ompC [b2215]

95. Formate transport via diffusion (extracellular to periplasm) (FORtex)
   Formate [extracellular space] ⇌ Formate [periplasm]
   Genes: phoE [b0241] or ompF [b0929] or ompN [b1377] or ompC [b2215]

96. Fructoselysine transporter via diffusion (extracellular) (FRULYStex)
   Fructoselysine [extracellular space] ⇌ Fructoselysine [periplasm]
   Genes: phoE [b0241] or ompF [b0929] or ompN [b1377] or ompC [b2215]

97. D-fructuronate transport via diffusion (extracellular) (FRUURtex)
   D-Fructuronate [extracellular space] ⇌ D-Fructuronate [periplasm]
   Genes: phoE [b0241] or ompF [b0929] or ompN [b1377] or ompC [b2215]

98. D-fructose transport via diffusion (extracellular to periplasm) (FRUtex)
   D-Fructose [extracellular space] ⇌ D-Fructose [periplasm]
   Genes: phoE [b0241] or ompF [b0929] or ompN [b1377] or ompC [b2215]

99. L-fucose transport via diffusion (extracellular to periplasm) (FUCtex)
   L-Fucose [extracellular space] ⇌ L-Fucose [periplasm]
   Genes: phoE [b0241] or ompF [b0929] or ompN [b1377] or ompC [b2215]

100. Fumarate transport via diffusion (extracellular to periplasm) (FUMtex)
   Fumarate [extracellular space] ⇌ Fumarate [periplasm]
   Genes: phoE [b0241] or ompF [b0929] or ompN [b1377] or ompC [b2215]

101. Fusidic acid transport via diffusion (extracellular to periplasm) (FUSAtex)
   Fusidic acid [extracellular space] ⇌ Fusidic acid [periplasm]
   Genes: phoE [b0241] or ompF [b0929] or ompN [b1377] or ompC [b2215]

102. D-glucose 1-phosphate transport via diffusion (G1Ptex)
   D-Glucose 1-phosphate [extracellular space] ⇌ D-Glucose 1-phosphate [periplasm]
   Genes: phoE [b0241] or ompF [b0929] or ompN [b1377] or ompC [b2215]

103. Formaldehyde transport via diffusion (extracellular to periplasm) (FALDtex)
   Formaldehyde [extracellular space] ⇌ Formaldehyde [periplasm]
   Genes: phoE [b0241] or ompF [b0929] or ompN [b1377] or ompC [b2215]

104. Glycero-3-phosphocholine transport via diffusion (extracellular to periplasm) (G3PCtex)
   Sn-Glycero-3-phosphocholine [extracellular space] ⇌ Sn-Glycero-3-phosphocholine [periplasm]
   Genes: phoE [b0241] or ompF [b0929] or ompN [b1377] or ompC [b2215]

105. Glycero-3-phosphoethanolamine transport via diffusion (extracellular to periplasm) (G3PEtex)
   Sn-Glycero-3-phosphoethanolamine [extracellular space] ⇌ Sn-Glycero-3-phosphoethanolamine [periplasm]
   Genes: phoE [b0241] or ompF [b0929] or ompN [b1377] or ompC [b2215]

106. Glycerophoglycerol transport via diffusion (extracellular to periplasm) (G3PGtex)
   Glycerophosphoglycerol [extracellular space] ⇌ Glycerophosphoglycerol [periplasm]
   Genes: phoE [b0241] or ompF [b0929] or ompN [b1377] or ompC [b2215]

107. Glycero-3-phospho-1-inositol transport via diffusion (extracellular to periplasm) (G3PItex)
   Sn-Glycero-3-phospho-1-inositol [extracellular space] ⇌ Sn-Glycero-3-phospho-1-inositol [periplasm]
   Genes: phoE [b0241] or ompF [b0929] or ompN [b1377] or ompC [b2215]

108. Glycerophosphserine transport via diffusion (extracellular to periplasm) (G3PStex)
   Glycerophosphoserine [extracellular space] ⇌ Glycerophosphoserine [periplasm]
   Genes: phoE [b0241] or ompF [b0929] or ompN [b1377] or ompC [b2215]

109. Iron (II) transport via diffusion (extracellular to periplasm) (FE2tex)
   Fe2+ [extracellular space] ⇌ Fe2+ [periplasm]
   Genes: phoE [b0241] or ompF [b0929] or ompN [b1377] or ompC [b2215]

110. Glucose 6-phosphate transport via diffusion (extracellular to periplasm) (G6Ptex)
   D-Glucose 6-phosphate [extracellular space] ⇌ D-Glucose 6-phosphate [periplasm]
   Genes: phoE [b0241] or ompF [b0929] or ompN [b1377] or ompC [b2215]

111. D-galactose 1-phosphate transport via diffusion (extracellular to periplasm) (GAL1Ptex)
   Alpha-D-Galactose 1-phosphate [extracellular space] ⇌ Alpha-D-Galactose 1-phosphate [periplasm]
   Genes: phoE [b0241] or ompF [b0929] or ompN [b1377] or ompC [b2215]

112. Beta D-galactose transport via diffusion (extracellular to periplasm) (GALBDtex)
   Beta D-Galactose [extracellular space] ⇌ Beta D-Galactose [periplasm]
   Genes: phoE [b0241] or ompF [b0929] or ompN [b1377] or ompC [b2215]

113. D-gluconate transport via diffusion (extracellular to periplasm) (GLCNtex)
   D-Gluconate [extracellular space] ⇌ D-Gluconate [periplasm]
   Genes: phoE [b0241] or ompF [b0929] or ompN [b1377] or ompC [b2215]

114. L-galactonate transport via diffusion (extracellular to periplasm) (GALCTNLtex)
   L-Galactonate [extracellular space] ⇌ L-Galactonate [periplasm]
   Genes: phoE [b0241] or ompF [b0929] or ompN [b1377] or ompC [b2215]

115. D-galactonate transport via diffusion (extracellular to periplasm) (GALCTNtex)
   D-Galactonate [extracellular space] ⇌ D-Galactonate [periplasm]
   Genes: phoE [b0241] or ompF [b0929] or ompN [b1377] or ompC [b2215]

116. D-galactarte transport via diffusion (extracellular to periplasm) (GALCTtex)
   D-Galactarate [extracellular space] ⇌ D-Galactarate [periplasm]
   Genes: phoE [b0241] or ompF [b0929] or ompN [b1377] or ompC [b2215]

117. D-glucarate transport via diffusion (extracellular to periplasm) (GLCRtex)
   D-Glucarate [extracellular space] ⇌ D-Glucarate [periplasm]
   Genes: phoE [b0241] or ompF [b0929] or ompN [b1377] or ompC [b2215]

118. D-glucuronate 1-phosphate transport via diffusion (extracellular to periplasm) (GLCUR1Ptex)
   D-Glucuronate 1-phosphate [extracellular space] ⇌ D-Glucuronate 1-phosphate [periplasm]
   Genes: phoE [b0241] or ompF [b0929] or ompN [b1377] or ompC [b2215]

119. Galactitol transport via diffusion (extracellular to periplasm) (GALTtex)
   Galactitol [extracellular space] ⇌ Galactitol [periplasm]
   Genes: phoE [b0241] or ompF [b0929] or ompN [b1377] or ompC [b2215]

120. D-glucuronat transport via diffusion (extracellular to periplasm) (GLCURtex)
   D-Glucuronate [extracellular space] ⇌ D-Glucuronate [periplasm]
   Genes: phoE [b0241] or ompF [b0929] or ompN [b1377] or ompC [b2215]

121. D-galacturonate transport via diffusion (extracellular to periplasm) (GALURtex)
   D-Galacturonate [extracellular space] ⇌ D-Galacturonate [periplasm]
   Genes: phoE [b0241] or ompF [b0929] or ompN [b1377] or ompC [b2215]

122. Glucose transport via diffusion (extracellular to periplasm) (GLCtex_copy1)
   D-Glucose [extracellular space] ⇌ D-Glucose [periplasm]
   Genes: phoE [b0241] or ompF [b0929] or ompN [b1377] or ompC [b2215]

123. L-glutamine transport via diffusion (extracellular to periplasm) (GLNtex)
   L-Glutamine [extracellular space] ⇌ L-Glutamine [periplasm]
   Genes: phoE [b0241] or ompF [b0929] or ompN [b1377] or ompC [b2215]

124. D-galactose transport via diffusion (extracellular to periplasm) (GALtex)
   D-Galactose [extracellular space] ⇌ D-Galactose [periplasm]
   Genes: phoE [b0241] or ompF [b0929] or ompN [b1377] or ompC [b2215]

125. D-glucosamine 6-phosphate transport via diffusion (extracellular to periplasm) (GAMAN6Ptex)
   D-Glucosamine 6-phosphate [extracellular space] ⇌ D-Glucosamine 6-phosphate [periplasm]
   Genes: phoE [b0241] or ompF [b0929] or ompN [b1377] or ompC [b2215]

126. D-glucosamine transport via diffusion (extracellular to periplasm) (GAMtex)
   D-Glucosamine [extracellular space] ⇌ D-Glucosamine [periplasm]
   Genes: phoE [b0241] or ompF [b0929] or ompN [b1377] or ompC [b2215]

127. Gamma-butyrobetaine transport via diffusion (extracellular to periplasm) (GBBTNtex)
   Gamma-butyrobetaine [extracellular space] ⇌ Gamma-butyrobetaine [periplasm]
   Genes: phoE [b0241] or ompF [b0929] or ompN [b1377] or ompC [b2215]

128. L-glutamate transport via diffusion (extracellular to periplasm) (GLUtex)
   L-Glutamate [extracellular space] ⇌ L-Glutamate [periplasm]
   Genes: phoE [b0241] or ompF [b0929] or ompN [b1377] or ompC [b2215]

129. Glyceraldehyde transport via diffusion (extracellular to periplasm) (GLYALDtex)
   D-Glyceraldehyde [extracellular space] ⇌ D-Glyceraldehyde [periplasm]
   Genes: phoE [b0241] or ompF [b0929] or ompN [b1377] or ompC [b2215]

130. GDP transport via diffusion (extracellular to periplasm) (GDPtex)
   GDP C10H12N5O11P2 [extracellular space] ⇌ GDP C10H12N5O11P2 [periplasm]
   Genes: phoE [b0241] or ompF [b0929] or ompN [b1377] or ompC [b2215]

131. Iron (III) transport via diffusion (extracellular to periplasm) (FE3tex)
   Iron (Fe3+) [extracellular space] ⇌ Iron (Fe3+) [periplasm]
   Genes: phoE [b0241] or ompF [b0929] or ompN [b1377] or ompC [b2215]

132. Glycine betaine transport via diffusion (extracellular to periplasm) (GLYBtex)
   Glycine betaine [extracellular space] ⇌ Glycine betaine [periplasm]
   Genes: phoE [b0241] or ompF [b0929] or ompN [b1377] or ompC [b2215]

133. Glycerol-2-phosphate transport via diffusion (extracellular to periplasm) (GLYC2Ptex)
   Glycerol 2-phosphate [extracellular space] ⇌ Glycerol 2-phosphate [periplasm]
   Genes: phoE [b0241] or ompF [b0929] or ompN [b1377] or ompC [b2215]